# Cardiolipin Biosynthesis CL(i-14:0/i-14:0/i-22:0/i-24:0) (SMP0062596, PW063548)

Organism: Homo sapiens
Category: Disease

## Description
Cardiolipin (CL) is an important component of the inner mitochondrial membrane where it constitutes about 20% of the total lipid composition. It is essential for the optimal function of numerous enzymes that are involved in mitochondrial energy metabolism. (Wikipedia) Cardiolipin biosynthesis occurs mainly in the mitochondria, but there also exists an alternative synthesis route for CDP-diacylglycerol that takes place in the endoplasmic reticulum. This second route may supplement this pathway. All membrane-localized enzymes are coloured dark green in the image. First, dihydroxyacetone phosphate (or glycerone phosphate) from glycolysis is used by the cytosolic enzyme glycerol-3-phosphate dehydrogenase [NAD(+)] to synthesize sn-glycerol 3-phosphate. Second, the mitochondrial outer membrane enzyme glycerol-3-phosphate acyltransferase esterifies an acyl-group to the sn-1 position of sn-glycerol 3-phosphate to form 1-acyl-sn-glycerol 3-phosphate (lysophosphatidic acid or LPA). Third, the enzyme 1-acyl-sn-glycerol-3-phosphate acyltransferase converts LPA into phosphatidic acid (PA or 1,2-diacyl-sn-glycerol 3-phosphate) by esterifying an acyl-group to the sn-2 position of the glycerol backbone. PA is then transferred to the inner mitochondrial membrane to continue cardiolipin synthesis. Fourth, magnesium-dependent phosphatidate cytidylyltransferase catalyzes the conversion of PA into CDP-diacylglycerol. Fifth, CDP-diacylglycerol--glycerol-3-phosphate 3-phosphatidyltransferase synthesizes phosphatidylglycerophosphate (PGP). Sixth, phosphatidylglycerophosphatase and protein-tyrosine phosphatase dephosphorylates PGP to form phosphatidylglycerol (PG). Last, cardiolipin synthase catalyzes the synthesis of cardiolipin by transferring a phosphatidyl group from a second CDP-diacylglycerol to PG. It requires a divalent metal cation cofactor. Newly synthesized cardiolipins undergo remodeling, a process carried out by the enzyme tafazzin. A mutated tafazzin gene disrupts this post-synthetic remodeling and causes Barth syndrome (BTHS), an X-linked human disease (PMID: 16973164). BTHS patients seem to lack acyl specificity and consequently, many potential cardiolipin species can exist (PMID: 16226238).

## Reactions
1. NADH + Dihydroxyacetone phosphate + Hydrogen Ion => NAD + Glycerol 3-phosphate; catalyst: Glycerol-3-phosphate dehydrogenase [NAD(+)], cytoplasmic (GPD1)
2. Isotetradecanoyl-CoA + Glycerol 3-phosphate => Coenzyme A + LPA(i-14:0/0:0); catalyst: Glycerol-3-phosphate acyltransferase 1, mitochondrial (GPAM)
3. LPA(i-14:0/0:0) + Isotetradecanoyl-CoA => Coenzyme A + PA(i-14:0/i-14:0); catalyst: 1-acyl-sn-glycerol-3-phosphate acyltransferase epsilon (AGPAT5)
4. PA(i-14:0/i-14:0) + Cytidine triphosphate => CDP-DG(i-14:0/i-14:0) + Pyrophosphate; catalyst: Phosphatidate cytidylyltransferase 2 (CDS2); EC 2.7.7.41
5. CDP-DG(i-14:0/i-14:0) + Glycerol 3-phosphate => Cytidine monophosphate + PGP(i-14:0/i-14:0); catalyst: CDP-diacylglycerol--glycerol-3-phosphate 3-phosphatidyltransferase, mitochondrial (PGS1); EC 2.7.8.5
6. PGP(i-14:0/i-14:0) + Water => PG(i-14:0/i-14:0) + Phosphate; catalyst: Phosphatidylglycerophosphatase and protein-tyrosine phosphatase 1 (PTPMT1)
7. PG(i-14:0/i-14:0) + CDP-DG(i-22:0/i-24:0) => Cytidine monophosphate + CL(i-14:0/i-14:0/i-22:0/i-24:0); catalyst: Cardiolipin synthase (CRLS1)

## Linked pathways
Glycolysis via Dihydroxyacetone phosphate

## Proteins
Phosphatidate cytidylyltransferase 2 (CDS2, O95674); Cardiolipin synthase (CRLS1, Q9UJA2); CDP-diacylglycerol--glycerol-3-phosphate 3-phosphatidyltransferase, mitochondrial (PGS1, Q32NB8); Glycerol-3-phosphate acyltransferase 1, mitochondrial (GPAM, Q9HCL2); Glycerol-3-phosphate dehydrogenase [NAD(+)], cytoplasmic (GPD1, P21695); Phosphatidylglycerophosphatase and protein-tyrosine phosphatase 1 (PTPMT1, Q8WUK0); 1-acyl-sn-glycerol-3-phosphate acyltransferase epsilon (AGPAT5, Q9NUQ2)

## Metabolites
CDP-DG(i-14:0/i-14:0); CDP-DG(i-22:0/i-24:0); CL(i-14:0/i-14:0/i-22:0/i-24:0); Coenzyme A; Cytidine monophosphate; Cytidine triphosphate; Dihydroxyacetone phosphate; Glycerol 3-phosphate; Hydrogen Ion; Isotetradecanoyl-CoA; LPA(i-14:0/0:0); NAD; NADH; PA(i-14:0/i-14:0); PG(i-14:0/i-14:0); PGP(i-14:0/i-14:0); Phosphate; Pyrophosphate; Water

## References
PMID 16678169, PMID 21173190, PMID 22409430, PMID 18238778, PMID 16460752, PMID 24549054, PMID 7772607, PMID 14702039, PMID 17974005